A KEGG organism pathway
Organism: Capnocytophaga canis (Prokaryotes > Bacteria > Bacteroidota > Capnocytophaga)
The steps and any description are KEGG's general ones. This genome's genes are matched to them by orthology.
Only part of this genome's gene assignments is listed here.

## Reactions
- Sulfate => Adenylyl sulfate. ATP + Sulfate <=> Diphosphate + Adenylyl sulfate (R00529, EC 2.7.7.4). Catalysed by sulfate adenylyltransferase subunit 2: cysD (ACF3OB_10025).

The pathway described above: Sulfur cycle - Capnocytophaga canis
KEGG pathway cacs01320
Class: Pathway map
